AGORA2 Bacteroides nov ERR2221375: Phenylalanine metabolism
Organism: Bacteroides nov ERR2221375
11 reactions and 11 genes.

1. 3-deoxy-D-arabino-heptulosonate 7-phosphate synthetase (DDPA), EC 4.1.2.15
   D-Erythrose 4-phosphate + H2O + Phosphoenolpyruvate => 2-Dehydro-3-deoxy-D-arabino-heptonate 7-phosphate + phosphate  (cytosol)
   Genes: ERR2221375.contigs.RAST.CDS.4446 and unknown genes
   MetaNetX MNXR1486

2. 3-dehydroquinate synthase (DHQS), EC 4.2.3.4
   2-Dehydro-3-deoxy-D-arabino-heptonate 7-phosphate => 3-Dehydroquinate + phosphate  (cytosol)
   Genes: ERR2221375.contigs.RAST.CDS.4383
   MetaNetX MNXR1594

3. 3-dehydroquinate dehydratase, irreversible (DHQTi), EC 4.2.1.10
   3-Dehydroquinate => 3-Dehydroshikimate + H2O  (cytosol)
   Genes: ERR2221375.contigs.RAST.CDS.2179
   MetaNetX MNXR55233

4. shikimate dehydrogenase (SHK3Dr), EC 1.1.1.25
   3-Dehydroshikimate + H+ + NADPH <=> NADP+ + Shikimate  (cytosol)
   Genes: ERR2221375.contigs.RAST.CDS.3232
   MetaNetX MNXR55917

5. shikimate kinase (SHKK), EC 2.7.1.71
   ATP + Shikimate => ADP + H+ + Shikimate 5-phosphate  (cytosol)
   Genes: ERR2221375.contigs.RAST.CDS.1542
   MetaNetX MNXR4842

6. 3-phosphoshikimate 1-carboxyvinyltransferase (PSCVT), EC 2.5.1.19
   Phosphoenolpyruvate + Shikimate 5-phosphate <=> 5-O-(1-Carboxyvinyl)-3-phosphoshikimate + phosphate  (cytosol)
   Genes: ERR2221375.contigs.RAST.CDS.1884
   MetaNetX MNXR4464

7. chorismate synthase (CHORS), EC 4.2.3.5
   5-O-(1-Carboxyvinyl)-3-phosphoshikimate => chorismate + phosphate  (cytosol)
   Genes: ERR2221375.contigs.RAST.CDS.1284
   MetaNetX MNXR1160

8. chorismate mutase (CHORM), EC 5.4.99.5
   chorismate => Prephenate  (cytosol)
   MetaNetX MNXR1159

9. L-arogenate:2-oxoglutarate aminotransferase (LARGNAT), EC 2.6.1.57
   L-Arogenate + Oxaloacetate <=> L-aspartate + Prephenate  (cytosol)
   Genes: ERR2221375.contigs.RAST.CDS.4445 or ERR2221375.contigs.RAST.CDS.1501
   MetaNetX MNXR8691

10. prephenate dehydratase (PPNDH), EC 4.2.1.51
   H+ + Prephenate => CO2 + H2O + keto-phenylpyruvate  (cytosol)
   Genes: ERR2221375.contigs.RAST.CDS.4444
   MetaNetX MNXR4404

11. Phenylalanine Transaminase (PHETA1), EC 2.6.1.1, 2.6.1.42, 2.6.1.5, 2.6.1.57, 2.6.1.58, 2.6.1.9
   2-Oxoglutarate + L-phenylalanine <=> L-glutamate + keto-phenylpyruvate  (cytosol)
   Genes: ERR2221375.contigs.RAST.CDS.4445 or (ERR2221375.contigs.RAST.CDS.4820 and ERR2221375.contigs.RAST.CDS.1501)
   Rhea 25155; KEGG R00694; MetaNetX MNXR102631

Genes: ERR2221375.contigs.RAST.CDS.1284, ERR2221375.contigs.RAST.CDS.4446, ERR2221375.contigs.RAST.CDS.4383, ERR2221375.contigs.RAST.CDS.2179, ERR2221375.contigs.RAST.CDS.4445, ERR2221375.contigs.RAST.CDS.1501, ERR2221375.contigs.RAST.CDS.4820, ERR2221375.contigs.RAST.CDS.4444, ERR2221375.contigs.RAST.CDS.1884, ERR2221375.contigs.RAST.CDS.3232, ERR2221375.contigs.RAST.CDS.1542